A KEGG organism pathway
Organism: Corynebacterium glutamicum MB001 (Prokaryotes > Bacteria > Actinomycetota > Corynebacterium)
Genes are placed on KEGG's reference pathway by orthology. The organism may not use every step.

[Reaction sequence 1]
1) Phosphoenolpyruvate + CO2 => Oxaloacetate. Orthophosphate + Oxaloacetate <=> H2O + Phosphoenolpyruvate + CO2 (R00345, EC 4.1.1.31). Catalysed by phosphoenolpyruvate carboxylase: ppc (cgp_1787).
2) Oxaloacetate => (S)-Malate. (S)-Malate + NAD+ <=> Oxaloacetate + NADH + H+ (R00342, EC 1.1.1.37). Catalysed by malate dehydrogenase: mdh (cgp_2613).

[Reaction sequence 2 (genes listed for only part of it)]
1) CO2 + D-Ribulose 1,5-bisphosphate => 3-Phospho-D-glycerate. Reaction R00024. No gene is listed for this step.
2) 3-Phospho-D-glycerate => 3-Phospho-D-glyceroyl phosphate. ATP + 3-Phospho-D-glycerate <=> ADP + 3-Phospho-D-glyceroyl phosphate (R01512, EC 2.7.2.3). Catalysed by phosphoglycerate kinase: pgk (cgp_1790).
3) 3-Phospho-D-glyceroyl phosphate => D-Glyceraldehyde 3-phosphate. D-Glyceraldehyde 3-phosphate + Orthophosphate + NAD+ <=> 3-Phospho-D-glyceroyl phosphate + NADH + H+ (R01061, EC 1.2.1.12). Catalysed by glyceraldehyde 3-phosphate dehydrogenase (phosphorylating): gapX (cgp_1069), gap (cgp_1791).
4) D-Glyceraldehyde 3-phosphate <=> Glycerone phosphate (R01015, EC 5.3.1.1). Catalysed by triosephosphate isomerase (TIM): tpi (cgp_1789).
5) D-Glyceraldehyde 3-phosphate + Glycerone phosphate => D-Fructose 1,6-bisphosphate. D-Fructose 1,6-bisphosphate <=> Glycerone phosphate + D-Glyceraldehyde 3-phosphate (R01068, EC 4.1.2.13). Catalysed by fructose-bisphosphate aldolase, class II: fda (cgp_3068).
6) D-Fructose 1,6-bisphosphate => D-Fructose 6-phosphate. D-Fructose 1,6-bisphosphate + H2O <=> D-Fructose 6-phosphate + Orthophosphate (R00762, EC 3.1.3.11). Catalysed by fructose-1,6-bisphosphatase II: fbp (cgp_1157).
7) D-Fructose 6-phosphate + D-Glyceraldehyde 3-phosphate <=> D-Erythrose 4-phosphate + D-Xylulose 5-phosphate (R01067, EC 2.2.1.1). Catalysed by transketolase: tkt (cgp_1774).
8) D-Erythrose 4-phosphate + Glycerone phosphate => Sedoheptulose 1,7-bisphosphate. Sedoheptulose 1,7-bisphosphate <=> Glycerone phosphate + D-Erythrose 4-phosphate (R01829, EC 4.1.2.13). Catalysed by fructose-bisphosphate aldolase, class II: fda.
9) From the product of step 7: D-Erythrose 4-phosphate + D-Fructose 6-phosphate => Sedoheptulose 7-phosphate + D-Glyceraldehyde 3-phosphate. Sedoheptulose 7-phosphate + D-Glyceraldehyde 3-phosphate <=> D-Erythrose 4-phosphate + D-Fructose 6-phosphate (R08575, EC 2.2.1.2). Catalysed by transaldolase: tal (cgp_1776).
10) From the product of step 8: Sedoheptulose 1,7-bisphosphate => Sedoheptulose 7-phosphate. Reaction R01845. No gene is listed for this step.
11) Sedoheptulose 7-phosphate + D-Glyceraldehyde 3-phosphate <=> D-Ribose 5-phosphate + D-Xylulose 5-phosphate (R01641, EC 2.2.1.1). Catalysed by transketolase: tkt.
12) D-Ribose 5-phosphate <=> D-Ribulose 5-phosphate (R01056, EC 5.3.1.6). Catalysed by ribose 5-phosphate isomerase B: rpi (cgp_2658).
13) From the product of step 11: D-Xylulose 5-phosphate => D-Ribulose 5-phosphate. D-Ribulose 5-phosphate <=> D-Xylulose 5-phosphate (R01529, EC 5.1.3.1). Catalysed by ribulose-phosphate 3-epimerase: rpe (cgp_1801).
14) D-Ribulose 5-phosphate => D-Ribulose 1,5-bisphosphate. Reaction R01523. No gene is listed for this step.

Name of this pathway: Carbon fixation in photosynthetic organisms - Corynebacterium glutamicum MB001
KEGG pathway cgm00710
Class: Metabolism > Energy metabolism

[Modules complete in this genome]
CAM (Crassulacean acid metabolism), dark (M00168)
